Lactobacillus sakei strain LK-145 (Tjmoutinho/Lactobacillus): Butanoate metabolism
Organism: Latilactobacillus sakei
3 reactions and 2 genes.
The model file names no subsystems; reactions are grouped by the subsystem or pathway that their identifiers have in BiGG, VMH, KEGG or MetaCyc, so a group may be only a fragment of its pathway.

1. (R,R)-Butane-2,3-diol:NAD+ oxidoreductase, EC 1.1.1.4
   NAD + BDOH ⇌ NADH + H+ + ACTN  (cytosol)
   Genes: 1599__SBML_DOT>SBML_DOT__peg_._1652

2. (R)-Acetoin racemase, EC 5.1.2.4
   ACTN ⇌ (S)-Acetoin  (cytosol)
   Genes: 1599__SBML_DOT>SBML_DOT__peg_._1258

3. Acetoin:NAD+ oxidoreductase, EC 1.1.1.-, 1.1.1.304, 1.1.1.5
   NAD + ACTN ⇌ NADH + H+ + DTYL  (cytosol)
   Genes: 1599__SBML_DOT>SBML_DOT__peg_._1652

Genes: 1599__SBML_DOT>SBML_DOT__peg_._1652, 1599__SBML_DOT>SBML_DOT__peg_._1258